A KEGG organism pathway
Organism: Gloeocapsa sp. PCC 7428 (Prokaryotes > Bacteria > Cyanobacteriota > Gloeocapsa) (part 2 of 2)
Derived from the reference map by orthology, which does not show that the pathway is active here.

Further reactions
* 2-Oxoglutarate <=> Succinyl-CoA. 2-Oxoglutarate + CoA + NAD+ <=> Succinyl-CoA + CO2 + NADH + H+ (R08549, EC 1.2.1.105). Catalysed by dihydrolipoyl dehydrogenase: Glo7428_3189.
* L-Glutamate <=> L-Glutamyl-tRNA(Glu). tRNA(Glu) + L-Glutamate + ATP <=> L-Glutamyl-tRNA(Glu) + Diphosphate + AMP (R05578, EC 6.1.1.17). Catalysed by glutamyl-tRNA synthetase: glutamyl-tRNA synthetase (Glo7428_2345).
* L-Glutamyl-tRNA(Glu) <=> (S)-4-Amino-5-oxopentanoate. L-Glutamyl-tRNA(Glu) + NADPH + H+ <=> (S)-4-Amino-5-oxopentanoate + tRNA(Glu) + NADP+ (R04109, EC 1.2.1.70). Catalysed by glutamyl-tRNA reductase: Glo7428_3244.
* (S)-4-Amino-5-oxopentanoate <=> 5-Aminolevulinate. 5-Aminolevulinate <=> (S)-4-Amino-5-oxopentanoate (R02272, EC 5.4.3.8). Catalysed by glutamate-1-semialdehyde 2,1-aminomutase: Glo7428_0772, Glo7428_1776.
* 5-Aminolevulinate <=> Porphobilinogen. 2 5-Aminolevulinate <=> Porphobilinogen + 2 H2O (R00036, EC 4.2.1.24). Catalysed by porphobilinogen synthase: Glo7428_2561, Glo7428_3045.
* Porphobilinogen <=> Hydroxymethylbilane. 4 Porphobilinogen + H2O <=> Hydroxymethylbilane + 4 Ammonia (R00084, EC 2.5.1.61). Catalysed by hydroxymethylbilane synthase: Glo7428_1005.
* Hydroxymethylbilane <=> Uroporphyrinogen III. Hydroxymethylbilane <=> Uroporphyrinogen III + H2O (R03165, EC 4.2.1.75). Catalysed by uroporphyrinogen III methyltransferase / synthase: Glo7428_4757.
* Uroporphyrinogen III <=> Precorrin 2. 2 S-Adenosyl-L-methionine + Uroporphyrinogen III <=> 2 S-Adenosyl-L-homocysteine + Precorrin 2 (R03194, EC 2.1.1.107). Catalysed by uroporphyrin-III C-methyltransferase: Glo7428_4610; uroporphyrinogen III methyltransferase / synthase: Glo7428_4757.
* 3-Phospho-D-glycerate <=> 3-Phosphonooxypyruvate. 3-Phospho-D-glycerate + NAD+ <=> 3-Phosphonooxypyruvate + NADH + H+ (R01513, EC 1.1.1.95). Catalysed by D-3-phosphoglycerate dehydrogenase / 2-oxoglutarate reductase: Glo7428_0234.
* D-Fructose 6-phosphate <=> D-Erythrose 4-phosphate. D-Fructose 6-phosphate + Orthophosphate <=> Acetyl phosphate + D-Erythrose 4-phosphate + H2O (R00761, EC 4.1.2.22). Catalysed by xylulose-5-phosphate/fructose-6-phosphate phosphoketolase: Glo7428_1784.
* D-Fructose 6-phosphate <=> D-Fructose 1,6-bisphosphate. Diphosphate + D-Fructose 6-phosphate <=> Orthophosphate + D-Fructose 1,6-bisphosphate (R00764, EC 2.7.1.90). Catalysed by ATP-dependent phosphofructokinase / diphosphate-dependent phosphofructokinase: Glo7428_0421, Glo7428_4039.
* D-Ribose 5-phosphate <=> 5-Phospho-alpha-D-ribose 1-diphosphate. ATP + D-Ribose 5-phosphate <=> AMP + 5-Phospho-alpha-D-ribose 1-diphosphate (R01049, EC 2.7.6.1). Catalysed by ribose-phosphate pyrophosphokinase: Glo7428_4719.
* L-Serine <=> O-Acetyl-L-serine. L-Serine + Acetyl-CoA <=> O-Acetyl-L-serine + CoA (R00586, EC 2.3.1.30). Catalysed by serine O-acetyltransferase: Glo7428_4672.
* Hydrogen sulfide + O-Acetyl-L-serine <=> Acetate + L-Cysteine. O-Acetyl-L-serine + Hydrogen sulfide <=> L-Cysteine + Acetate (R00897, EC 2.5.1.47). Catalysed by cysteine synthase: Glo7428_0994, Glo7428_3786.
* L-Serine <=> 5,10-Methylenetetrahydromethanopterin. L-Serine + 5,6,7,8-Tetrahydromethanopterin <=> 5,10-Methylenetetrahydromethanopterin + Glycine + H2O (R09099, EC 2.1.2.1). Catalysed by glycine hydroxymethyltransferase: Glo7428_2937.
* 2-Phospho-D-glycerate <=> 3-Phospho-D-glycerate (R01518, EC 5.4.2.12). Catalysed by 2,3-bisphosphoglycerate-independent phosphoglycerate mutase: Glo7428_0953.
* alpha-D-Glucose 6-phosphate <=> beta-D-Fructose 6-phosphate (R02740, EC 5.3.1.9). Catalysed by glucose-6-phosphate isomerase: Glo7428_4267.
* 4-Hydroxybenzoate <=> Phenol. 4-Hydroxybenzoate <=> Phenol + CO2 (R01238, EC 4.1.1.61). Catalysed by flavin prenyltransferase: Glo7428_2918.
* S-(Hydroxymethyl)glutathione <=> S-Formylglutathione. S-(Hydroxymethyl)glutathione + NAD+ <=> S-Formylglutathione + NADH + H+ (R06983, EC 1.1.1.284). Catalysed by S-(hydroxymethyl)glutathione dehydrogenase / alcohol dehydrogenase: Glo7428_2044.
* S-Formylglutathione <=> Formate. S-Formylglutathione + H2O <=> Formate + Glutathione (R00527, EC 3.1.2.12). Catalysed by S-formylglutathione hydrolase: Glo7428_2041.
* Methylamine <=> N-Methyl-L-glutamate. Methylamine + L-Glutamate <=> Ammonia + N-Methyl-L-glutamate (R01586, EC 2.1.1.21). Catalysed by methylamine---glutamate N-methyltransferase subunit B: Glo7428_3089; methylamine---glutamate N-methyltransferase subunit C: Glo7428_3088.
* D-Gluconic acid <=> 6-Phospho-D-gluconate. ATP + D-Gluconic acid <=> ADP + 6-Phospho-D-gluconate (R01737, EC 2.7.1.12). Catalysed by gluconokinase: Glo7428_2296.
* L-Aspartate 4-semialdehyde <=> (2S,4S)-4-Hydroxy-2,3,4,5-tetrahydrodipicolinate. L-Aspartate 4-semialdehyde + Pyruvate <=> (2S,4S)-4-Hydroxy-2,3,4,5-tetrahydrodipicolinate + H2O (R10147, EC 4.3.3.7). Catalysed by 4-hydroxy-tetrahydrodipicolinate synthase: Glo7428_0451.
* 5-Hydroxyisourate <=> 5-Hydroxy-2-oxo-4-ureido-2,5-dihydro-1H-imidazole-5-carboxylate. 5-Hydroxyisourate + H2O <=> 5-Hydroxy-2-oxo-4-ureido-2,5-dihydro-1H-imidazole-5-carboxylate (R06601, EC 3.5.2.17). Catalysed by 5-hydroxyisourate hydrolase: Glo7428_4240, Glo7428_4735.
* (S)-Allantoin <=> Allantoate. (S)-Allantoin + H2O <=> Allantoate (R02425, EC 3.5.2.5). Catalysed by allantoinase: Glo7428_2583.
* Urea <=> HCO3- + Ammonia. Urea + 2 H2O <=> HCO3- + 2 Ammonia (R13420, EC 3.5.1.5). Catalysed by urease subunit alpha: Glo7428_0460; urease subunit beta: Glo7428_3599; urease subunit gamma: Glo7428_3600.
* Ammonia <=> L-Glutamine. ATP + L-Glutamate + Ammonia <=> ADP + Orthophosphate + L-Glutamine (R00253, EC 6.3.1.2). Catalysed by glutamine synthetase: Glo7428_2478, Glo7428_3065.
* (S)-Allantoin <=> (R)(-)-Allantoin (R03925, EC 5.1.99.3). Catalysed by allantoin racemase: Glo7428_1272.
* Urate <=> 5-Hydroxyisourate. Urate + NADH + H+ + Oxygen <=> 5-Hydroxyisourate + NAD+ + H2O (R09514, EC 1.14.13.113). Catalysed by FAD-dependent urate hydroxylase: Glo7428_4733.
* Acrylic acid <=> Acrylamide. Acrylic acid + Ammonia <=> Acrylamide + H2O (R05551, EC 3.5.1.4). Catalysed by amidase: Glo7428_4233, Glo7428_4616, Glo7428_4957.
* Acrylamide <=> Acrylonitrile. Acrylamide <=> Acrylonitrile + H2O (R05379, EC 4.2.1.84). Catalysed by nitrile hydratase subunit alpha: Glo7428_4955; nitrile hydratase subunit beta: Glo7428_4954.
* Sulfate <=> Adenylyl sulfate. ADP + Sulfate <=> Orthophosphate + Adenylyl sulfate (R00530, EC 2.7.7.5). Catalysed by sulfate adenylyltransferase (ADP) / ATP adenylyltransferase: Glo7428_0160.
* 3'-Phosphoadenylyl sulfate <=> Adenylyl sulfate. 3'-Phosphoadenylyl sulfate + H2O <=> Adenylyl sulfate + Orthophosphate (R00508, EC 3.1.3.7). Catalysed by 3'(2'), 5'-bisphosphate nucleotidase: Glo7428_0305.
* Methanethiol <=> Hydrogen sulfide. Methanethiol + Oxygen + H2O <=> Hydrogen sulfide + Formaldehyde + Hydrogen peroxide (R01851, EC 1.8.3.4). Catalysed by methanethiol oxidase: Glo7428_4019.
* Thiosulfate <=> Sulfite. Thiosulfate + Cyanide ion <=> Sulfite + Thiocyanate (R01931, EC 2.8.1.1). Catalysed by thiosulfate/3-mercaptopyruvate sulfurtransferase: Glo7428_0850, Glo7428_1067.
* D-Glucose 1-phosphate <=> UDP-glucose. UTP + D-Glucose 1-phosphate <=> Diphosphate + UDP-glucose (R00289, EC 2.7.7.9). Catalysed by UTP--glucose-1-phosphate uridylyltransferase: Glo7428_4677.
* UDP-glucose <=> UDP-glucuronate. UDP-glucose + H2O + 2 NAD+ <=> UDP-glucuronate + 2 NADH + 2 H+ (R00286, EC 1.1.1.22). Catalysed by UDPglucose 6-dehydrogenase: Glo7428_3377.
* Ethanol <=> Acetaldehyde. Ethanol + NAD+ <=> Acetaldehyde + NADH + H+ (R00754, EC 1.1.1.1). Catalysed by S-(hydroxymethyl)glutathione dehydrogenase / alcohol dehydrogenase: Glo7428_2044; alcohol dehydrogenase, propanol-preferring: Glo7428_2153.
* D-Fructose 1-phosphate <=> Glycerone phosphate. D-Fructose 1-phosphate <=> Glycerone phosphate + D-Glyceraldehyde (R02568, EC 4.1.2.13). Catalysed by fructose-bisphosphate aldolase, class I: Glo7428_4904; fructose-bisphosphate aldolase, class II: Glo7428_1625; fructose-bisphosphate aldolase, class I: Glo7428_2157.
* beta-D-Glucose <=> D-Glucono-1,5-lactone. beta-D-Glucose + NAD+ <=> D-Glucono-1,5-lactone + NADH + H+ (R01520, EC 1.1.1.47). Catalysed by glucose 1-dehydrogenase: Glo7428_3808.
* D-Glucono-1,5-lactone <=> D-Gluconic acid. D-Glucono-1,5-lactone + H2O <=> D-Gluconic acid (R01519, EC 3.1.1.17). Catalysed by gluconolactonase: Glo7428_0088.
* beta-D-Glucose <=> D-Glucono-1,5-lactone. beta-D-Glucose + NADP+ <=> D-Glucono-1,5-lactone + NADPH + H+ (R01521, EC 1.1.1.47). Catalysed by glucose 1-dehydrogenase: Glo7428_3808.
* beta-D-Glucose <=> beta-D-Glucose 6-phosphate. ATP + beta-D-Glucose <=> ADP + beta-D-Glucose 6-phosphate (R01600, EC 2.7.1.2). Catalysed by glucokinase: Glo7428_4123; glucokinase: Glo7428_0808.
* alpha-D-Glucose <=> alpha-D-Glucose 6-phosphate. ATP + alpha-D-Glucose <=> ADP + alpha-D-Glucose 6-phosphate (R01786, EC 2.7.1.2). Catalysed by glucokinase: Glo7428_4123; glucokinase: Glo7428_0808.
* 2,4,6/3,5-Pentahydroxycyclohexanone <=> 3D-3,5/4-Trihydroxycyclohexane-1,2-dione. 2,4,6/3,5-Pentahydroxycyclohexanone <=> 3D-3,5/4-Trihydroxycyclohexane-1,2-dione + H2O (R02782, EC 4.2.1.44). Catalysed by inosose dehydratase: Glo7428_0527.
* Benzoyl phosphate <=> Benzoate. Benzoyl phosphate + H2O <=> Benzoate + Orthophosphate (R01421, EC 3.6.1.7). Catalysed by acylphosphatase: Glo7428_2148.
* Pyridoxine <=> Pyridoxal. Pyridoxine + NADP+ <=> Pyridoxal + NADPH + H+ (R01708, EC 1.1.1.65). Catalysed by pyridoxine 4-dehydrogenase: Glo7428_1731.
* Pyridoxamine <=> Pyridoxal. Pyridoxamine + H2O + Oxygen <=> Pyridoxal + Ammonia + Hydrogen peroxide (R01710, EC 1.4.3.5). Catalysed by pyridoxamine 5'-phosphate oxidase: Glo7428_0383, Glo7428_4671.
* Pyridoxine <=> Pyridoxal. Pyridoxine + Oxygen <=> Pyridoxal + Hydrogen peroxide (R01711, EC 1.4.3.5). Catalysed by pyridoxamine 5'-phosphate oxidase: Glo7428_0383, Glo7428_4671.
* L-Homoserine <=> O-Phospho-L-homoserine. ATP + L-Homoserine <=> ADP + O-Phospho-L-homoserine (R01771, EC 2.7.1.39). Catalysed by homoserine kinase: Glo7428_1699.
* O-Phospho-L-homoserine <=> L-Threonine. O-Phospho-L-homoserine + H2O <=> L-Threonine + Orthophosphate (R01466, EC 4.2.3.1). Catalysed by threonine synthase: Glo7428_0131, Glo7428_0164.
* L-Homoserine <=> L-Aspartate 4-semialdehyde. L-Homoserine + NAD+ <=> L-Aspartate 4-semialdehyde + NADH + H+ (R01773, EC 1.1.1.3). Catalysed by homoserine dehydrogenase: Glo7428_2822.
* L-Homoserine <=> L-Aspartate 4-semialdehyde. L-Homoserine + NADP+ <=> L-Aspartate 4-semialdehyde + NADPH + H+ (R01775, EC 1.1.1.3). Catalysed by homoserine dehydrogenase: Glo7428_2822.
* (S)-Lactate <=> Pyruvate. (S)-Lactate + NAD+ <=> Pyruvate + NADH + H+ (R00703, EC 1.1.1.27). Catalysed by L-lactate dehydrogenase: Glo7428_4857.
* epsilon-Caprolactone <=> 6-Hydroxyhexanoic acid. epsilon-Caprolactone + H2O <=> 6-Hydroxyhexanoic acid (R03751, EC 3.1.1.17). Catalysed by gluconolactonase: Glo7428_0088.
* LL-2,6-Diaminoheptanedioate <=> meso-2,6-Diaminoheptanedioate (R02735, EC 5.1.1.7). Catalysed by diaminopimelate epimerase: Glo7428_1686.
* meso-2,6-Diaminoheptanedioate <=> L-Lysine. meso-2,6-Diaminoheptanedioate <=> L-Lysine + CO2 (R00451, EC 4.1.1.20). Catalysed by diaminopimelate decarboxylase: Glo7428_2707.
* 2,3,4,5-Tetrahydrodipicolinate <=> (2S,4S)-4-Hydroxy-2,3,4,5-tetrahydrodipicolinate. 2,3,4,5-Tetrahydrodipicolinate + NAD+ + H2O <=> (2S,4S)-4-Hydroxy-2,3,4,5-tetrahydrodipicolinate + NADH + H+ (R04198, EC 1.17.1.8). Catalysed by 4-hydroxy-tetrahydrodipicolinate reductase: Glo7428_3110.
* 2,3,4,5-Tetrahydrodipicolinate <=> (2S,4S)-4-Hydroxy-2,3,4,5-tetrahydrodipicolinate. 2,3,4,5-Tetrahydrodipicolinate + NADP+ + H2O <=> (2S,4S)-4-Hydroxy-2,3,4,5-tetrahydrodipicolinate + NADPH + H+ (R04199, EC 1.17.1.8). Catalysed by 4-hydroxy-tetrahydrodipicolinate reductase: Glo7428_3110.
* Protoanemonin <=> cis-Acetylacrylate. Protoanemonin + H2O <=> cis-Acetylacrylate (R05510, EC 3.1.1.45). Catalysed by carboxymethylenebutenolidase: Glo7428_0080, Glo7428_0443.
* N-Succinyl-LL-2,6-diaminoheptanedioate <=> N-Succinyl-2-L-amino-6-oxoheptanedioate. N-Succinyl-LL-2,6-diaminoheptanedioate + 2-Oxoglutarate <=> N-Succinyl-2-L-amino-6-oxoheptanedioate + L-Glutamate (R04475, EC 2.6.1.17). Catalysed by acetylornithine/N-succinyldiaminopimelate aminotransferase: Glo7428_0695.
* cis-4-Carboxymethylenebut-2-en-4-olide <=> 2-Maleylacetate. cis-4-Carboxymethylenebut-2-en-4-olide + H2O <=> 2-Maleylacetate (R03893, EC 3.1.1.45). Catalysed by carboxymethylenebutenolidase: Glo7428_0080, Glo7428_0443.
* Chloroacetaldehyde <=> Chloroacetic acid. Chloroacetaldehyde + NAD+ + H2O <=> Chloroacetic acid + NADH + H+ (R05286, EC 1.2.1.3). Catalysed by aldehyde dehydrogenase (NAD+): Glo7428_0458.
* Chloroacetic acid <=> Glycolate. Chloroacetic acid + H2O <=> Glycolate + Hydrochloric acid (R05287, EC 3.8.1.2). Catalysed by 2-haloacid dehalogenase: Glo7428_3075.
* trans-3-Chloro-2-propene-1-ol <=> trans-3-Chloroallyl aldehyde. trans-3-Chloro-2-propene-1-ol + NAD+ <=> trans-3-Chloroallyl aldehyde + NADH + H+ (R05233, EC 1.1.1.1). Catalysed by S-(hydroxymethyl)glutathione dehydrogenase / alcohol dehydrogenase: Glo7428_2044; alcohol dehydrogenase, propanol-preferring: Glo7428_2153.
* trans-3-Chloroallyl aldehyde <=> trans-3-Chloroacrylic acid. trans-3-Chloroallyl aldehyde + H2O <=> trans-3-Chloroacrylic acid + 2 H+ (R05237, EC 1.2.1.3). Catalysed by aldehyde dehydrogenase (NAD+): Glo7428_0458.
* cis-3-Chloro-2-propene-1-ol <=> cis-3-Chloroallyl aldehyde. cis-3-Chloro-2-propene-1-ol + NAD+ <=> cis-3-Chloroallyl aldehyde + NADH + H+ (R05234, EC 1.1.1.1). Catalysed by S-(hydroxymethyl)glutathione dehydrogenase / alcohol dehydrogenase: Glo7428_2044; alcohol dehydrogenase, propanol-preferring: Glo7428_2153.
* cis-3-Chloroallyl aldehyde <=> cis-3-Chloroacrylic acid. cis-3-Chloroallyl aldehyde + H2O <=> cis-3-Chloroacrylic acid + 2 H+ (R05238, EC 1.2.1.3). Catalysed by aldehyde dehydrogenase (NAD+): Glo7428_0458.
* Phenylpropanoate <=> cis-3-(Carboxy-ethyl)-3,5-cyclo-hexadiene-1,2-diol. Phenylpropanoate + Oxygen + NADH + H+ <=> cis-3-(Carboxy-ethyl)-3,5-cyclo-hexadiene-1,2-diol + NAD+ (R06782, EC 1.14.12.19). Catalysed by 3-phenylpropionate/trans-cinnamate dioxygenase ferredoxin component: Glo7428_2182.
* cis-2-Chloro-4-carboxymethylenebut-2-en-1,4-olide <=> 2-Chloromaleylacetate. cis-2-Chloro-4-carboxymethylenebut-2-en-1,4-olide + H2O <=> 2-Chloromaleylacetate (R05511, EC 3.1.1.45). Catalysed by carboxymethylenebutenolidase: Glo7428_0080, Glo7428_0443.
* trans-4-Carboxymethylenebut-2-en-4-olide <=> 2-Maleylacetate. trans-4-Carboxymethylenebut-2-en-4-olide + H2O <=> 2-Maleylacetate (R06838, EC 3.1.1.45). Catalysed by carboxymethylenebutenolidase: Glo7428_0080, Glo7428_0443.
* Cyanuric acid <=> 1-Carboxybiuret. Cyanuric acid + H2O <=> 1-Carboxybiuret (R12332, EC 3.5.2.15). Catalysed by cyanuric acid amidohydrolase: Glo7428_2663, Glo7428_2665.
* 1-Carboxybiuret <=> Urea-1,3-dicarboxylate. 1-Carboxybiuret + H2O <=> Urea-1,3-dicarboxylate + Ammonia (R12333, EC 3.5.1.131). Catalysed by 1-carboxybiuret hydrolase: Glo7428_3273.
* Biuret <=> Urea-1-carboxylate. Biuret + H2O <=> Urea-1-carboxylate + Ammonia (R05563, EC 3.5.1.84). Catalysed by biuret amidohydrolase: Glo7428_0504, Glo7428_0508.
* N-Cyclohexylformamide <=> Cyclohexyl isocyanide. N-Cyclohexylformamide <=> Cyclohexyl isocyanide + H2O (R05771, EC 4.2.1.103). Catalysed by cyclohexyl-isocyanide hydratase: Glo7428_4360.
* 2,5-Dichloro-carboxymethylenebut-2-en-4-olide <=> 2,5-Dichloro-4-oxohex-2-enedioate. 2,5-Dichloro-carboxymethylenebut-2-en-4-olide + H2O <=> 2,5-Dichloro-4-oxohex-2-enedioate (R06835, EC 3.1.1.45). Catalysed by carboxymethylenebutenolidase: Glo7428_0080, Glo7428_0443.
* 1-Hydroxymethylnaphthalene <=> 1-Naphthaldehyde. 1-Hydroxymethylnaphthalene + NAD+ <=> 1-Naphthaldehyde + NADH + H+ (R06917, EC 1.1.1.1). Catalysed by S-(hydroxymethyl)glutathione dehydrogenase / alcohol dehydrogenase: Glo7428_2044; alcohol dehydrogenase, propanol-preferring: Glo7428_2153.
* (2-Naphthyl)methanol <=> 2-Naphthaldehyde. (2-Naphthyl)methanol + NAD+ <=> 2-Naphthaldehyde + NADH + H+ (R06927, EC 1.1.1.1). Catalysed by S-(hydroxymethyl)glutathione dehydrogenase / alcohol dehydrogenase: Glo7428_2044; alcohol dehydrogenase, propanol-preferring: Glo7428_2153.
* Phenylacetonitrile <=> 2-Phenylacetamide. Phenylacetonitrile + H2O <=> 2-Phenylacetamide (R07854, EC 4.2.1.84). Catalysed by nitrile hydratase subunit alpha: Glo7428_4955; nitrile hydratase subunit beta: Glo7428_4954.
* 2-Phenylacetamide <=> Phenylacetic acid. 2-Phenylacetamide + H2O <=> Phenylacetic acid + Ammonia (R02540, EC 3.5.1.4). Catalysed by amidase: Glo7428_4233, Glo7428_4616, Glo7428_4957.
* Bromoxynil <=> 3,5-Dibromo-4-hydroxybenzamide. Bromoxynil + H2O <=> 3,5-Dibromo-4-hydroxybenzamide (R07780, EC 4.2.1.84). Catalysed by nitrile hydratase subunit alpha: Glo7428_4955; nitrile hydratase subunit beta: Glo7428_4954.
* Benzonitrile <=> Benzamide. Benzonitrile + H2O <=> Benzamide (R05596, EC 4.2.1.84). Catalysed by nitrile hydratase subunit alpha: Glo7428_4955; nitrile hydratase subunit beta: Glo7428_4954.
* Benzamide <=> Benzoate. Benzamide + H2O <=> Benzoate + Ammonia (R05590, EC 3.5.1.4). Catalysed by amidase: Glo7428_4233, Glo7428_4616, Glo7428_4957.
* 5-Fluoromuconolactone <=> 2-Maleylacetate. 5-Fluoromuconolactone + H2O <=> 2-Maleylacetate + Hydrofluoric acid (R08120, EC 3.1.1.45). Catalysed by carboxymethylenebutenolidase: Glo7428_0080, Glo7428_0443.
* 4-Fluoromuconolactone <=> 2-Maleylacetate. 4-Fluoromuconolactone + H2O <=> 2-Maleylacetate + Hydrofluoric acid (R08121, EC 3.1.1.45). Catalysed by carboxymethylenebutenolidase: Glo7428_0080, Glo7428_0443.
* 2,3,5-Trichlorodienelactone <=> 2,3,5-Trichloromaleylacetate. 2,3,5-Trichlorodienelactone + H2O <=> 2,3,5-Trichloromaleylacetate (R09136, EC 3.1.1.45). Catalysed by carboxymethylenebutenolidase: Glo7428_0080, Glo7428_0443.
* 3-Chloro-2-methyldienelactone <=> 3-Chloro-2-methylmaleylacetate. 3-Chloro-2-methyldienelactone + H2O <=> 3-Chloro-2-methylmaleylacetate (R09220, EC 3.1.1.45). Catalysed by carboxymethylenebutenolidase: Glo7428_0080, Glo7428_0443.
* 2-Chloro-5-methyl-cis-dienelactone <=> 2-Chloro-5-methylmaleylacetate. 2-Chloro-5-methyl-cis-dienelactone + H2O <=> 2-Chloro-5-methylmaleylacetate (R09222, EC 3.1.1.45). Catalysed by carboxymethylenebutenolidase: Glo7428_0080, Glo7428_0443.
* 2-Aminoethylphosphonate <=> Phosphonoacetaldehyde. 2-Aminoethylphosphonate + Oxygen + H2O <=> Phosphonoacetaldehyde + Ammonia + Hydrogen peroxide (R13389, EC 1.5.3.27). Catalysed by 2-(methylaminoethyl)phosphonate oxidase: Glo7428_4949.
* Guanidine <=> Carboxyguanidine. ATP + Guanidine + HCO3- <=> ADP + Orthophosphate + Carboxyguanidine (R13626, EC 6.3.4.26). Catalysed by urea/guanidine carboxylase: Glo7428_1907.

The pathway described above: Microbial metabolism in diverse environments - Gloeocapsa sp. PCC 7428
KEGG pathway glp01120

Modules complete in this genome
* Pentose phosphate pathway (Pentose phosphate cycle) (M00004)
* Pentose phosphate pathway, oxidative phase, glucose-6P => ribulose-5P (M00006)
* Pentose phosphate pathway, non-oxidative phase, fructose-6P => ribose-5P (M00007)
* Assimilatory sulfate reduction, sulfate => H2S (M00176)
* Assimilatory nitrate reduction, nitrate => ammonia (M00531)
* CAM (Crassulacean acid metabolism), dark (M00168)
* Reductive pentose phosphate cycle (Calvin cycle) (M00165)

Related pathways
* Glycolysis / Gluconeogenesis; Citrate cycle (TCA cycle); Pentose phosphate pathway; Fructose and mannose metabolism; Ascorbate and aldarate metabolism; Purine metabolism; Glycine, serine and threonine metabolism; Lysine biosynthesis; Lysine degradation; Tyrosine metabolism; Phenylalanine metabolism; Chlorocyclohexane and chlorobenzene degradation; Fluorobenzoate degradation; Inositol phosphate metabolism; Pyruvate metabolism; Toluene degradation; Chloroalkane and chloroalkene degradation; Naphthalene degradation; Aminobenzoate degradation; Glyoxylate and dicarboxylate metabolism; Styrene degradation; Methane metabolism; Carbon fixation by Calvin cycle; Other carbon fixation pathways; Vitamin B6 metabolism; Nicotinate and nicotinamide metabolism; Atrazine degradation; Nitrogen metabolism; Sulfur metabolism; Caprolactam degradation
